One subsystem of Lactobacillus ceti DSM 22408 (Tjmoutinho/Lactobacillus), a genome-scale metabolic model of Ligilactobacillus ceti DSM 22408: 3 reactions and 2 genes.
The model file names no subsystems; reactions are grouped by the subsystem or pathway that their identifiers have in BiGG, VMH, KEGG or MetaCyc, so a group may be only a fragment of its pathway.

reaction | equation | compartment | EC | gene rule | PMID
glutamate racemase | L-Glutamate <-> D-Glutamate | cytosol | 5.1.1.3 | 1122146_._4_._peg_._838 | -
UDP-N-acetylmuramoyl-L-alanine:D-glutamate ligase(ADP-forming) | ATP + D-Glutamate + UDP-N-acetylmuramoyl-L-alanine -> ADP + Phosphate + H+ + UDP-N-acetylmuramoyl-L-alanyl-D-glutamate | cytosol | 6.3.2.9 | 1122146_._4_._peg_._966 | -
UDP-N-acetylmuramate:L-alanine ligase (ADP-forming) | ATP + L-Alanine + UDP-MurNAc -> ADP + Phosphate + H+ + UDP-N-acetylmuramoyl-L-alanine | cytosol | 6.3.2.8 | - | -

Subsystem: D-Glutamine and D-glutamate metabolism